Arginine and proline metabolism in Bacillus cereus m1293
Subsystem of AGORA2 Bacillus cereus m1293, a genome-scale metabolic model of Bacillus cereus m1293, version 2.01. It holds 45 reactions and 75 genes.

1. 5-deoxyadenosine nuclosidase (5DOAN)
   5-Deoxyadenosine + H2O => 5-deoxyribose + Adenine  (cytosol)

2. N-acetylornithine carbamoyltransferase (ACOCT), EC 2.1.3.9
   N(2)-acetyl-L-ornithine + Carbamoyl phosphate => N-Acetyl-L-citrulline + phosphate  (cytosol)
   Genes: WP_000193024.1 or WP_000019772.1 or BCERE0001_RS15785 or BCERE0001_RS17120

3. acetylornithine transaminase (ACOTA), EC 2.6.1.11
   N(2)-acetyl-L-ornithine + 2-Oxoglutarate <=> 2-acetamido-5-oxopentanoate + L-glutamate  (cytosol)
   Genes: 526973.3.5424_7.peg

4. glutamate 5-kinase (GLU5K), EC 2.7.2.11
   ATP + L-glutamate => ADP + L-Glutamate 5-phosphate  (cytosol)
   Genes: 526973.3.4297.peg

5. Glutamate-5-semialdehyde dehydrogenase, reversible (G5SDr), EC 1.2.1.41
   L-Glutamate 5-phosphate + H+ + NADPH <=> L-Glutamate 5-semialdehyde + NADP+ + phosphate  (cytosol)
   Genes: 526973.3.4296.peg

6. ornithine transacetylase (ORNTAC), EC 2.3.1.35
   N(2)-acetyl-L-ornithine + L-glutamate <=> N-acetyl-L-glutamate(2-) + Ornithine  (cytosol)
   Genes: 526973.3.3705_17.peg

7. acetylglutamate kinase (ACGK), EC 2.7.2.8
   N-acetyl-L-glutamate(2-) + ATP => N-acetyl-L-gamma-glutamyl phosphate(3-) + ADP  (cytosol)
   Genes: 526973.3.5423_19_1.peg

8. L-Arginine:glycine amidinotransferase (ARGAMDTR)
   4-Aminobutanoate + L-arginine <=> 4-Guanidinobutanoate + Ornithine  (cytosol)
   Genes: WP_000667676.1 or WP_000667661.1 or BCERE0001_RS03120 or BCERE0001_RS15795

9. 4-Guanidinobutanoate amidinohydrolase (4GBTAH)
   4-Guanidinobutanoate + H2O <=> 4-Aminobutanoate + Urea  (cytosol)
   Genes: BCERE0001_RS21385 or BCERE0001_RS21380

10. ornithine cyclodeaminase (ORNCD), EC 4.3.1.12
   Ornithine => Ammonium + L-proline  (cytosol)
   Genes: 526973.3.2229.peg

11. L-ProlineNADP+ 5-oxidoreductase (P5CRyr), EC 1.5.1.2
   NADP+ + L-proline <=> 1-Pyrroline-5-carboxylate + 2 H+ + NADPH  (cytosol)
   Genes: (BCERE0001_RS19495 or BCERE0001_RS13980 or WP_000027256.1 or WP_000956262.1 or WP_000360709.1 or BCERE0001_RS00970) or BCERE0001_RS20760

12. L-Proline,2-oxoglutarate:oxygen oxidoreductase (4-hydroxylating) (PAOOX), EC 1.14.11.2
   2-Oxoglutarate + O2 + L-proline => trans-4-hydroxy-L-proline + CO2 + Succinate  (cytosol)
   Genes: BCERE0001_RS19995

13. trans-4-Hydroxy-L-proline 2-epimerase (4HPROI), EC 5.1.1.8
   trans-4-hydroxy-L-proline <=> cis-4-Hydroxy-D-proline  (cytosol)
   Genes: BCERE0001_RS13410

14. cis-4-Hydroxy-D-proline:oxygen oxidoreductase (deaminating) (4HPROOX), EC 1.4.3.3
   cis-4-Hydroxy-D-proline + O2 => 1-Pyrroline-4-hydroxy-2-carboxylate + Hydrogen peroxide + H+  (cytosol)
   Genes: BCERE0001_RS13405

15. 1-Pyrroline-4-hydroxy-2-carboxylate aminohydrolase (decyclizing) (1P4H2CBXLAH), EC 3.5.4.22
   1-Pyrroline-4-hydroxy-2-carboxylate + H2O + H+ <=> 2,5-Dioxopentanoate + Ammonium  (cytosol)
   Genes: BCERE0001_RS13420 or BCERE0001_RS19265

16. Proline dehydrogenase (trans-4-Hydroxy-L-proline) (PROD3), EC 1.5.99.8
   trans-4-hydroxy-L-proline + FAD <=> L-1-Pyrroline-3-hydroxy-5-carboxylate + FADH2 + H+  (cytosol)
   Genes: BCERE0001_RS23415

17. L-ProlineNAD+ 5-Oxidoreductase (PRO1x), EC 1.5.1.2, 1.5.99.8
   NAD+ + L-proline => 1-Pyrroline-5-carboxylate + 2 H+ + NADH  (cytosol)
   Genes: BCERE0001_RS13980 or BCERE0001_RS19495 or WP_000027256.1 or WP_000360709.1 or WP_000956262.1 or BCERE0001_RS00970

18. Proline Dehydrogenase (PROD2), EC 1.5.-.-, 1.5.99.8
   FAD + L-proline => 1-Pyrroline-5-carboxylate + FADH2 + H+  (cytosol)
   Genes: BCERE0001_RS23415

19. proline racemase (PROLR), EC 5.1.1.4
   L-proline <=> D-proline  (cytosol)
   Genes: (WP_001025584.1 or WP_000868774.1) or BCERE0001_RS13410

20. ornithine transaminase (ORNTA), EC 2.6.1.13
   2-Oxoglutarate + Ornithine => L-Glutamate 5-semialdehyde + L-glutamate  (cytosol)
   Genes: WP_000616655.1 or BCERE0001_RS05485

21. Adenosylmethionine Decarboxylase (ADMDC), EC 4.1.1.50
   S-Adenosyl-L-methionine + H+ => S-Adenosylmethioninamine + CO2  (cytosol)
   Genes: BCERE0001_RS24795 or BCERE0001_RS21805

22. allophanate hydrolase (ALPHNH), EC 3.5.1.54
   Allophanate + H2O + 3 H+ => 2 CO2 + 2 Ammonium  (cytosol)
   Genes: BCERE0001_RS14425 and BCERE0001_RS14430

23. amidase (AMID), EC 3.5.1.4
   4-Guanidinobutanamide + H2O => 4-Guanidinobutanoate + Ammonium  (cytosol)
   Genes: BCERE0001_RS18925

24. amidase (AMID2), EC 3.5.1.4
   H2O + 2-Phenylacetamide => Ammonium + phenylacetate  (cytosol)
   Genes: BCERE0001_RS18925

25. amidase (AMID4), EC 3.5.1.4
   Acetamide + H2O => Acetate + Ammonium  (cytosol)
   Genes: BCERE0001_RS18925

26. amidase (AMID5), EC 3.5.1.4
   Acrylamide + H2O => acrylate + Ammonium  (cytosol)
   Genes: BCERE0001_RS18925

27. arginine decarboxylase (ARGDC), EC 4.1.1.19
   L-arginine + H+ => agmatinium(2+) + CO2  (cytosol)
   Genes: WP_001075268.1 or WP_000084881.1 or BCERE0001_RS18635

28. agmatinase (AGMT), EC 3.5.3.11
   agmatinium(2+) + H2O => Putrescine + Urea  (cytosol)
   Genes: BCERE0001_RS26000 or WP_001209830.1

29. Spermidine:putrescine 4-aminobutyltransferase (PSCNABT)
   Putrescine + Spermidine <=> trimethylenediaminium + Homospermidine  (cytosol)
   Genes: (BCERE0001_RS20090 or WP_000103875.1) or WP_000504759.1

30. Putrescine:putrescine 4-aminobutyltransferase (ammonia-forming) (PTRCABT)
   2 Putrescine <=> Homospermidine + Ammonium  (cytosol)
   Genes: BCERE0001_RS20090 or WP_000103875.1

31. Creatinine iminohydrolase (CRTNIH)
   creatinine + H2O + H+ <=> N-Methylhydantoin + Ammonium  (cytosol)
   Genes: BCERE0001_RS19255

32. L-Erythro-4-Hydroxyglutamate:2-Oxoglutarate Aminotransferase (EHGLAT), EC 2.6.1.1
   2-Oxoglutarate + erythro-4-hydroxy-L-glutamate(1-) => 4-hydroxy-2-oxoglutarate(2-) + L-glutamate  (cytosol)
   Genes: BCERE0001_RS07465 or BCERE0001_RS14300 or WP_000761548.1 or BCERE0001_RS17610

33. gamma-glutamyl-gamma aminobutyric acid dehydrogenase (GGGABADr), EC 1.2.1.-
   gamma-glutamyl-gamma-butyraldehyde + H2O + NADP+ <=> gamma-glutamyl-gamma aminobutyric acid + 2 H+ + NADPH  (cytosol)
   Genes: WP_001290626.1 or BCERE0001_RS17360 or WP_000414848.1 or BCERE0001_RS10600

34. gamma-glutamyl-gamma-aminobutyric acid hydrolase (GGGABAH), EC 3.5.1.94
   gamma-glutamyl-gamma aminobutyric acid + H2O => 4-Aminobutanoate + L-glutamate  (cytosol)
   Genes: WP_033688242.1

35. Gamma-glutamyl-gamma aminobutyric acid dehydrogenase, NAD (GGGABARr), EC 1.2.1.-
   gamma-glutamyl-gamma-butyraldehyde + H2O + NAD+ <=> gamma-glutamyl-gamma aminobutyric acid + 2 H+ + NADH  (cytosol)
   Genes: WP_001290626.1 or BCERE0001_RS17360 or WP_000414848.1 or BCERE0001_RS10600

36. Glutathionylspermidine synthetase (GSPMDS), EC 6.3.1.8
   ATP + Reduced glutathione + Spermidine => ADP + Glutathionylspermidine + H+ + phosphate  (cytosol)
   Genes: WP_000287867.1 or WP_000084961.1

37. S-Adenosyl-L-methionine:[myelin-basic-protein]-arginine N-omega methyltransferase (MBPAOMT)
   S-Adenosyl-L-methionine + [Myeline basic protein] L-arginine <=> S-Adenosyl-L-homocysteine + H+ + [Myeline basic protein] N(omega)-methyl-L-arginine  (cytosol)
   Genes: WP_000649711.1

38. methylthioadenosine nucleosidase (MTAN), EC 3.2.2.16
   5-Methylthioadenosine + H2O => 5-Methylthio-D-ribose + Adenine  (cytosol)
   Genes: (WP_000859274.1 or BCERE0001_RS20540 or WP_000218301.1 or BCERE0001_RS13240 or BCERE0001_RS11900 or BCERE0001_RS13235) and (BCERE0001_RS20540 or BCERE0001_RS11900 or BCERE0001_RS13235 or BCERE0001_RS13240)

39. 5-methylthioribose kinase (MTRK), EC 2.7.1.100
   5-Methylthio-D-ribose + ATP => 5-Methylthio-5-deoxy-D-ribose 1-phosphate + ADP + H+  (cytosol)
   Genes: (BCERE0001_RS18920 or BCERE0001_RS01710) or WP_000033261.1

40. 5-Methylthioribose-1-Phosphate Isomerase (MTRI), EC 5.3.1.23
   5-Methylthio-5-deoxy-D-ribose 1-phosphate <=> 5-Methylthio-5-deoxy-D-ribulose 1-phosphate  (cytosol)
   Genes: BCERE0001_RS18915 or BCERE0001_RS01715

41. 5-Methylthio-5-Deoxy-D-Ribulose 1-Phosphate Dehydratase (MDRPD), EC 4.2.1.109
   5-Methylthio-5-deoxy-D-ribulose 1-phosphate => 2,3-diketo-5-methylthio-1-phosphopentane + H2O  (cytosol)
   Genes: BCERE0001_RS18945

42. Nitric Oxide Synthase (Intermediate Forming) (NOS1), EC 1.14.13.39
   L-arginine + H+ + NADPH + O2 => H2O + NADP+ + N-(omega)-Hydroxyarginine  (cytosol)
   Genes: WP_000047608.1 or BCERE0001_RS25630

43. N-(omega)-Hydroxyarginine,NADPH:oxygen oxidoreductase (nitric-oxide-forming) (NWHARGOX), EC 1.14.13.165
   NADPH + 2 N-(omega)-Hydroxyarginine + 2 O2 => 2 L-citrulline + 2 H2O + H+ + NADP+ + 2 Nitric oxide  (cytosol)
   Genes: WP_000047608.1 or BCERE0001_RS25630

44. Spermidine acetyltransferase (SPMDAT1), EC 2.3.1.57
   Acetyl-CoA + Spermidine => N(1)-acetylspermidinium(2+) + CoA + H+  (cytosol)
   Genes: WP_001071086.1 or BCERE0001_RS24315

45. Spermidine acetyltransferase (N8) (SPMDAT2), EC 2.3.1.57, 2.6.1.29
   Acetyl-CoA + Spermidine => CoA + H+ + N(8)-acetylspermidinium(2+)  (cytosol)
   Genes: WP_001071086.1 or BCERE0001_RS24315